One subsystem of AGORA2 Bacillus cereus ATCC 4342, a genome-scale metabolic model of Bacillus cereus ATCC 4342, version 2.01: 7 reactions and 9 genes.

1. galactarate dehydratase, EC 4.2.1.42
   D-Galactarate → 5-Dehydro-4-deoxy-D-glucarate + H2O  (cytosol)
   Genes: BF35_RS11185 or WP_000639712.1 or BF35_RS09550 or WP_001024144.1 or BF35_RS07585

2. 5-Dehydro-4-deoxy-D-glucarate hydro-lyase (decarboxylating), irreversible
   5-Dehydro-4-deoxy-D-glucarate + H+ → 2,5-Dioxopentanoate + CO2 + H2O  (cytosol)
   Genes: WP_000168681.1

3. glucarate dehydratase, EC 4.2.1.40
   D-glucarate(2-) → 5-Dehydro-4-deoxy-D-glucarate + H2O  (cytosol)
   Genes: WP_000471993.1

4. D-glucarate hydro-lyase, EC 4.2.1.40
   D-glucarate(2-) → 2-Dehydro-3-deoxy-D-glucarate + H2O  (cytosol)
   Genes: WP_000471993.1

5. L-gulono-1,4-lactone oxidase (EC 1.1.3.8)
   L-ascorbate + H+ ⇌ L-xylo-Hexulonolactone  (cytosol)
   Genes: BF35_RS10265

6. L-gulono-1,4-lactone oxidase (EC 1.1.3.8)
   L-gulono-1,4-lactone + O2 → Hydrogen peroxide + L-xylo-Hexulonolactone  (cytosol)
   Genes: BF35_RS10265

7. L-Gulono-1,4-lactone lactonohydrolase
   L-gulono-1,4-lactone + H2O ⇌ L-gulonate + H+  (cytosol)
   Genes: WP_001254065.1

Subsystem: Ascorbate and aldarate metabolism